Cardiolipin Biosynthesis CL(20:3(11Z,14Z,17Z)/18:2(9Z,12Z)/18:4(6Z,9Z,12Z,15Z)/20:2(11Z,14Z)) (SMP0242748)

Organism: Homo sapiens
Category: Metabolite Pathway / Metabolic

Summary:
Cardiolipin (CL) is an important component of the inner mitochondrial membrane where it constitutes about 20% of the total lipid composition. It is essential for the optimal function of numerous enzymes that are involved in mitochondrial energy metabolism (Wikipedia). Cardiolipin biosynthesis occurs mainly in the mitochondria, but there also exists an alternative synthesis route for CDP-diacylglycerol that takes place in the endoplasmic reticulum. This second route may supplement this pathway. All membrane-localized enzymes are coloured dark green in the image. First, dihydroxyacetone phosphate (or glycerone phosphate) from glycolysis is used by the cytosolic enzyme glycerol-3-phosphate dehydrogenase [NAD(+)] to synthesize sn-glycerol 3-phosphate. Second, the mitochondrial outer membrane enzyme glycerol-3-phosphate acyltransferase esterifies an acyl-group to the sn-1 position of sn-glycerol 3-phosphate to form 1-acyl-sn-glycerol 3-phosphate (lysophosphatidic acid or LPA). Third, the enzyme 1-acyl-sn-glycerol-3-phosphate acyltransferase converts LPA into phosphatidic acid (PA or 1,2-diacyl-sn-glycerol 3-phosphate) by esterifying an acyl-group to the sn-2 position of the glycerol backbone. PA is then transferred to the inner mitochondrial membrane to continue cardiolipin synthesis. Fourth, magnesium-dependent phosphatidate cytidylyltransferase catalyzes the conversion of PA into CDP-diacylglycerol. Fifth, CDP-diacylglycerol--glycerol-3-phosphate 3-phosphatidyltransferase synthesizes phosphatidylglycerophosphate (PGP). Sixth, phosphatidylglycerophosphatase and protein-tyrosine phosphatase dephosphorylates PGP to form phosphatidylglycerol (PG). Last, cardiolipin synthase catalyzes the synthesis of cardiolipin by transferring a phosphatidyl group from a second CDP-diacylglycerol to PG. It requires a divalent metal cation cofactor.

Reactions among these elements:
1. Dihydroxyacetone phosphate + NADH => Glycerol 3-phosphate + NAD; catalysed by Glycerol-3-phosphate dehydrogenase [NAD(+)], cytoplasmic (GPD1)

Proteins:
Glycerol-3-phosphate dehydrogenase [NAD(+)], cytoplasmic (GPD1, P21695); 1-Acyl-sn-glycerol-3-phosphate acyltransferase epsilon (AGPAT5, Q9NUQ2); Phosphatidate cytidylyltransferase 2 (CDS2, O95674); CDP-diacylglycerol--glycerol-3-phosphate 3-phosphatidyltransferase, mitochondrial (PGS1, Q32NB8); Phosphatidylglycerophosphatase and protein-tyrosine phosphatase 1 (PTPMT1, Q8WUK0); Cardiolipin synthase (CRLS1, Q9UJA2); Glycerol-3-phosphate acyltransferase

Genes in the diagram:
GPAM

Metabolites:
Coenzyme A; Cytidine monophosphate; Cytidine triphosphate; Dihydroxyacetone phosphate; Eicosatrienoyl-CoA; Glycerol 3-phosphate; Hydrogen Ion; Linoleoyl-CoA; NAD; NADH; PG(16:0/16:0); Phosphate; Pyrophosphate; Water

References:
PMID 16678169, PMID 21173190, PMID 22409430, PMID 16460752, PMID 24549054, PMID 7772607, PMID 14702039, PMID 17974005